AGORA2 Cutibacterium acnes HL046PA1: Starch and sucrose metabolism
Organism: Cutibacterium acnes HL046PA1
17 reactions and 25 genes.

- cellobiose + H2O → 2 D-glucose in the cytosol. 1,4-beta-D-Glucan glucohydrolase (EC 3.2.1.21), encoded by HMPREF9592_RS04065 or (HMPREF9592_RS04265 or WP_002517802.1).
- H2O + alpha-Methyl-D-glucoside ⇌ D-glucose + methanol in the cytosol. beta-glucosidase (methyl-alpha-D-glucoside) (EC 3.2.1.21), encoded by HMPREF9592_RS04065.
- H2O + beta-Methylglucoside ⇌ D-glucose + methanol in the cytosol. beta-glucosidase (EC 3.2.1.21), encoded by HMPREF9592_RS04065.
- Maltose + phosphate ⇌ beta D-Glucose 1-phosphate + D-glucose in the cytosol. Maltose phosphorylase (EC 2.4.1.8), encoded by HMPREF9592_RS04650 and HMPREF9592_RS04650.
- phosphate + Trehalose ⇌ beta D-Glucose 1-phosphate + D-glucose in the cytosol. alpha,alpha-Trehalose:orthophosphate beta-D-glucosyltransferase (EC 2.4.1.64), encoded by HMPREF9592_RS04650 and HMPREF9592_RS04650.
- 2 Sucrose ⇌ 1F-beta-D-Fructosylsucrose + D-glucose in the cytosol. Sucrose:sucrose 1F-beta-D-fructosyltransferase, encoded by HMPREF9592_RS09975 or WP_002517652.1.
- Glycogen + phosphate → D-Glucose 1-phosphate in the cytosol. glycogen phosphorylase, encoded by HMPREF9592_RS08275 or WP_002517298.1.
- 3-Phospho-D-glyceroyl phosphate + D-Glucose 1-phosphate ⇌ 3-Phospho-D-glycerate + Alpha-D-Glucose 1,6-bisphosphate in the cytosol. 3 phospho D glyceroyl phosphate alpha D glucose 1 phosphate 6 phosphotransferase, encoded by HMPREF9592_RS08210 or WP_002519750.1 or WP_032500014.1.
- D-Glucose 6-phosphate + UDPglucose → H+ + alpha,alpha-Trehalose 6-phosphate + UDP in the cytosol. alpha,alpha-trehalose-phosphate synthase (UDP-forming) (EC 2.4.1.15), encoded by HMPREF9592_RS03920.
- H2O + alpha,alpha-Trehalose 6-phosphate → phosphate + Trehalose in the cytosol. trehalose-phosphatase (EC 3.1.3.12), encoded by HMPREF9592_RS03925.
- Trehalose ⇌ Maltose in the cytosol. maltose trehalose isomerase (EC 5.4.99.16), encoded by (HMPREF9592_RS04675 or WP_002523988.1) or (WP_002515157.1 or HMPREF9592_RS02260).
- Maltose + maltotriose → D-glucose + Maltotetraose in the cytosol. Amylomaltase (maltotriose) (EC 2.4.1.25), encoded by HMPREF9592_RS09985.
- Maltose + Maltotetraose → D-glucose + maltopentaose in the cytosol. Amylomaltase (maltotetraose) (EC 2.4.1.25), encoded by HMPREF9592_RS09985.
- Maltose + maltopentaose → D-glucose + Maltohexaose in the cytosol. Amylomaltase (maltopentaose) (EC 2.4.1.25), encoded by HMPREF9592_RS09985.
- Maltose + Maltohexaose → D-glucose + maltoheptaose in the cytosol. Amylomaltase (maltohexaose) (EC 2.4.1.25), encoded by HMPREF9592_RS09985.
- H2O + Maltose → 2 D-glucose in the cytosol. Alpha-Glucosidase (EC 3.2.1.20), encoded by (HMPREF9592_RS08760 or HMPREF9592_RS00125 or HMPREF9592_RS00120) or (WP_002524762.1 or HMPREF9592_RS00810).
- H2O + Trehalose → 2 D-glucose in the cytosol. Alpha, Alpha-Trehalase (EC 3.2.1.28), encoded by WP_002518535.1 or HMPREF9592_RS08755.

Genes: HMPREF9592_RS09985, HMPREF9592_RS04065, HMPREF9592_RS04265, WP_002517802.1, HMPREF9592_RS08210, WP_002519750.1, WP_032500014.1, HMPREF9592_RS08275, WP_002517298.1, HMPREF9592_RS08760, HMPREF9592_RS00125, HMPREF9592_RS00120, WP_002524762.1, HMPREF9592_RS00810, HMPREF9592_RS04650, HMPREF9592_RS04675, WP_002523988.1, WP_002515157.1, HMPREF9592_RS02260, HMPREF9592_RS09975, WP_002517652.1, HMPREF9592_RS03925, HMPREF9592_RS03920, WP_002518535.1, HMPREF9592_RS08755